A KEGG organism pathway
Organism: Anaplasma phagocytophilum Dog2 (Prokaryotes > Bacteria > Alphaproteobacteria > Anaplasma)
Derived from the reference map by orthology, which does not show that the pathway is active here.

Reaction sequence 1
1. Acetyl-[acyl-carrier protein] + Malonyl-[acyl-carrier protein] => Acetoacetyl-[acp]. Acetyl-[acyl-carrier protein] + Malonyl-[acyl-carrier protein] <=> Acetoacetyl-[acp] + CO2 + Acyl-carrier protein (R04355, EC 2.3.1.179). Catalysed by 3-oxoacyl-[acyl-carrier-protein] synthase II: YYY_04280.
2. Acetoacetyl-[acp] => (3R)-3-Hydroxybutanoyl-[acyl-carrier protein]. (3R)-3-Hydroxybutanoyl-[acyl-carrier protein] + NADP+ <=> Acetoacetyl-[acp] + NADPH + H+ (R04533, EC 1.1.1.100). Catalysed by 3-oxoacyl-[acyl-carrier protein] reductase: YYY_03165.
3. (3R)-3-Hydroxybutanoyl-[acyl-carrier protein] => But-2-enoyl-[acyl-carrier protein]. (3R)-3-Hydroxybutanoyl-[acyl-carrier protein] <=> But-2-enoyl-[acyl-carrier protein] + H2O (R04428, EC 4.2.1.59). Catalysed by 3-hydroxyacyl-[acyl-carrier-protein] dehydratase: YYY_05645.
4. But-2-enoyl-[acyl-carrier protein] => Butyryl-[acp]. Butyryl-[acp] + NAD+ <=> But-2-enoyl-[acyl-carrier protein] + NADH + H+ (R04429, EC 1.3.1.9). Catalysed by enoyl-[acyl-carrier protein] reductase I: YYY_02345; enoyl-[acyl-carrier protein] reductase II: YYY_04840. Alternatively: Butyryl-[acp] + NADP+ <=> But-2-enoyl-[acyl-carrier protein] + NADPH + H+ (R04430, EC 1.3.1.10). Catalysed by enoyl-[acyl-carrier protein] reductase I: YYY_02345.
5. Butyryl-[acp] + Malonyl-[acyl-carrier protein] => 3-Oxohexanoyl-[acp]. Butyryl-[acp] + Malonyl-[acyl-carrier protein] <=> 3-Oxohexanoyl-[acp] + CO2 + Acyl-carrier protein (R04952, EC 2.3.1.179). Catalysed by 3-oxoacyl-[acyl-carrier-protein] synthase II: YYY_04280.
6. 3-Oxohexanoyl-[acp] => (3R)-3-Hydroxyhexanoyl-[acyl-carrier protein]. (3R)-3-Hydroxyhexanoyl-[acyl-carrier protein] + NADP+ <=> 3-Oxohexanoyl-[acp] + NADPH + H+ (R04953, EC 1.1.1.100). Catalysed by 3-oxoacyl-[acyl-carrier protein] reductase: YYY_03165.
7. (3R)-3-Hydroxyhexanoyl-[acyl-carrier protein] => trans-Hex-2-enoyl-[acp]. (3R)-3-Hydroxyhexanoyl-[acyl-carrier protein] <=> trans-Hex-2-enoyl-[acp] + H2O (R04954, EC 4.2.1.59). Catalysed by 3-hydroxyacyl-[acyl-carrier-protein] dehydratase: YYY_05645.
8. trans-Hex-2-enoyl-[acp] => Hexanoyl-[acp]. Hexanoyl-[acp] + NAD+ <=> trans-Hex-2-enoyl-[acp] + NADH + H+ (R04955, EC 1.3.1.9). Catalysed by enoyl-[acyl-carrier protein] reductase I: YYY_02345; enoyl-[acyl-carrier protein] reductase II: YYY_04840. Alternatively: Hexanoyl-[acp] + NADP+ <=> trans-Hex-2-enoyl-[acp] + NADPH + H+ (R04956, EC 1.3.1.10). Catalysed by enoyl-[acyl-carrier protein] reductase I: YYY_02345.
9. Hexanoyl-[acp] + Malonyl-[acyl-carrier protein] => 3-Oxooctanoyl-[acp]. Hexanoyl-[acp] + Malonyl-[acyl-carrier protein] <=> 3-Oxooctanoyl-[acp] + CO2 + Acyl-carrier protein (R04957, EC 2.3.1.179). Catalysed by 3-oxoacyl-[acyl-carrier-protein] synthase II: YYY_04280.
10. 3-Oxooctanoyl-[acp] => (3R)-3-Hydroxyoctanoyl-[acyl-carrier protein]. (3R)-3-Hydroxyoctanoyl-[acyl-carrier protein] + NADP+ <=> 3-Oxooctanoyl-[acp] + NADPH + H+ (R04536, EC 1.1.1.100). Catalysed by 3-oxoacyl-[acyl-carrier protein] reductase: YYY_03165.
11. (3R)-3-Hydroxyoctanoyl-[acyl-carrier protein] => trans-Oct-2-enoyl-[acp]. (3R)-3-Hydroxyoctanoyl-[acyl-carrier protein] <=> trans-Oct-2-enoyl-[acp] + H2O (R04537, EC 4.2.1.59). Catalysed by 3-hydroxyacyl-[acyl-carrier-protein] dehydratase: YYY_05645.
12. trans-Oct-2-enoyl-[acp] => Octanoyl-[acp]. Octanoyl-[acp] + NAD+ <=> trans-Oct-2-enoyl-[acp] + NADH + H+ (R04958, EC 1.3.1.9). Catalysed by enoyl-[acyl-carrier protein] reductase I: YYY_02345; enoyl-[acyl-carrier protein] reductase II: YYY_04840. Alternatively: Octanoyl-[acp] + NADP+ <=> trans-Oct-2-enoyl-[acp] + NADPH + H+ (R04959, EC 1.3.1.10). Catalysed by enoyl-[acyl-carrier protein] reductase I: YYY_02345.
13. Octanoyl-[acp] + Malonyl-[acyl-carrier protein] => 3-Oxodecanoyl-[acp]. Octanoyl-[acp] + Malonyl-[acyl-carrier protein] <=> 3-Oxodecanoyl-[acp] + CO2 + Acyl-carrier protein (R04960, EC 2.3.1.179). Catalysed by 3-oxoacyl-[acyl-carrier-protein] synthase II: YYY_04280.
14. 3-Oxodecanoyl-[acp] => (3R)-3-Hydroxydecanoyl-[acyl-carrier protein]. (3R)-3-Hydroxydecanoyl-[acyl-carrier protein] + NADP+ <=> 3-Oxodecanoyl-[acp] + NADPH (R04534, EC 1.1.1.100). Catalysed by 3-oxoacyl-[acyl-carrier protein] reductase: YYY_03165.
15. (3R)-3-Hydroxydecanoyl-[acyl-carrier protein] => trans-Dec-2-enoyl-[acp]. (3R)-3-Hydroxydecanoyl-[acyl-carrier protein] <=> trans-Dec-2-enoyl-[acp] + H2O (R04535, EC 4.2.1.59). Catalysed by 3-hydroxyacyl-[acyl-carrier-protein] dehydratase: YYY_05645.
16. trans-Dec-2-enoyl-[acp] => Decanoyl-[acp]. Decanoyl-[acp] + NAD+ <=> trans-Dec-2-enoyl-[acp] + NADH + H+ (R04961, EC 1.3.1.9). Catalysed by enoyl-[acyl-carrier protein] reductase I: YYY_02345; enoyl-[acyl-carrier protein] reductase II: YYY_04840. Alternatively: Decanoyl-[acp] + NADP+ <=> trans-Dec-2-enoyl-[acp] + NADPH + H+ (R04962, EC 1.3.1.10). Catalysed by enoyl-[acyl-carrier protein] reductase I: YYY_02345.
17. Decanoyl-[acp] + Malonyl-[acyl-carrier protein] => 3-Oxododecanoyl-[acp]. Decanoyl-[acp] + Malonyl-[acyl-carrier protein] <=> 3-Oxododecanoyl-[acp] + CO2 + Acyl-carrier protein (R04963, EC 2.3.1.179). Catalysed by 3-oxoacyl-[acyl-carrier-protein] synthase II: YYY_04280.
18. 3-Oxododecanoyl-[acp] => (3R)-3-Hydroxydodecanoyl-[acyl-carrier protein]. (3R)-3-Hydroxydodecanoyl-[acyl-carrier protein] + NADP+ <=> 3-Oxododecanoyl-[acp] + NADPH + H+ (R04964, EC 1.1.1.100). Catalysed by 3-oxoacyl-[acyl-carrier protein] reductase: YYY_03165.
19. (3R)-3-Hydroxydodecanoyl-[acyl-carrier protein] => trans-Dodec-2-enoyl-[acp]. (3R)-3-Hydroxydodecanoyl-[acyl-carrier protein] <=> trans-Dodec-2-enoyl-[acp] + H2O (R04965, EC 4.2.1.59). Catalysed by 3-hydroxyacyl-[acyl-carrier-protein] dehydratase: YYY_05645.
20. trans-Dodec-2-enoyl-[acp] => Dodecanoyl-[acyl-carrier protein]. Dodecanoyl-[acyl-carrier protein] + NAD+ <=> trans-Dodec-2-enoyl-[acp] + NADH + H+ (R04724, EC 1.3.1.9). Catalysed by enoyl-[acyl-carrier protein] reductase I: YYY_02345; enoyl-[acyl-carrier protein] reductase II: YYY_04840. Alternatively: Dodecanoyl-[acyl-carrier protein] + NADP+ <=> trans-Dodec-2-enoyl-[acp] + NADPH + H+ (R04725, EC 1.3.1.10). Catalysed by enoyl-[acyl-carrier protein] reductase I: YYY_02345.
21. Dodecanoyl-[acyl-carrier protein] + Malonyl-[acyl-carrier protein] => 3-Oxotetradecanoyl-[acp]. Dodecanoyl-[acyl-carrier protein] + Malonyl-[acyl-carrier protein] <=> 3-Oxotetradecanoyl-[acp] + CO2 + Acyl-carrier protein (R04726, EC 2.3.1.179). Catalysed by 3-oxoacyl-[acyl-carrier-protein] synthase II: YYY_04280.
22. 3-Oxotetradecanoyl-[acp] => (3R)-3-Hydroxytetradecanoyl-[acyl-carrier protein]. (3R)-3-Hydroxytetradecanoyl-[acyl-carrier protein] + NADP+ <=> 3-Oxotetradecanoyl-[acp] + NADPH + H+ (R04566, EC 1.1.1.100). Catalysed by 3-oxoacyl-[acyl-carrier protein] reductase: YYY_03165.
23. (3R)-3-Hydroxytetradecanoyl-[acyl-carrier protein] => trans-Tetradec-2-enoyl-[acp]. (3R)-3-Hydroxytetradecanoyl-[acyl-carrier protein] <=> trans-Tetradec-2-enoyl-[acp] + H2O (R04568, EC 4.2.1.59). Catalysed by 3-hydroxyacyl-[acyl-carrier-protein] dehydratase: YYY_05645.
24. trans-Tetradec-2-enoyl-[acp] => Tetradecanoyl-[acp]. Tetradecanoyl-[acp] + NAD+ <=> trans-Tetradec-2-enoyl-[acp] + NADH + H+ (R04966, EC 1.3.1.9). Catalysed by enoyl-[acyl-carrier protein] reductase I: YYY_02345; enoyl-[acyl-carrier protein] reductase II: YYY_04840. Alternatively: Tetradecanoyl-[acp] + NADP+ <=> trans-Tetradec-2-enoyl-[acp] + NADPH + H+ (R04967, EC 1.3.1.10). Catalysed by enoyl-[acyl-carrier protein] reductase I: YYY_02345.
25. Tetradecanoyl-[acp] + Malonyl-[acyl-carrier protein] => 3-Oxohexadecanoyl-[acp]. Tetradecanoyl-[acp] + Malonyl-[acyl-carrier protein] <=> 3-Oxohexadecanoyl-[acp] + CO2 + Acyl-carrier protein (R04968, EC 2.3.1.179). Catalysed by 3-oxoacyl-[acyl-carrier-protein] synthase II: YYY_04280.
26. 3-Oxohexadecanoyl-[acp] => (3R)-3-Hydroxypalmitoyl-[acyl-carrier protein]. (3R)-3-Hydroxypalmitoyl-[acyl-carrier protein] + NADP+ <=> 3-Oxohexadecanoyl-[acp] + NADPH + H+ (R04543, EC 1.1.1.100). Catalysed by 3-oxoacyl-[acyl-carrier protein] reductase: YYY_03165.
27. (3R)-3-Hydroxypalmitoyl-[acyl-carrier protein] => trans-Hexadec-2-enoyl-[acp]. (3R)-3-Hydroxypalmitoyl-[acyl-carrier protein] <=> trans-Hexadec-2-enoyl-[acp] + H2O (R04544, EC 4.2.1.59). Catalysed by 3-hydroxyacyl-[acyl-carrier-protein] dehydratase: YYY_05645.
28. trans-Hexadec-2-enoyl-[acp] => Hexadecanoyl-[acp]. Hexadecanoyl-[acp] + NAD+ <=> trans-Hexadec-2-enoyl-[acp] + NADH + H+ (R04969, EC 1.3.1.9). Catalysed by enoyl-[acyl-carrier protein] reductase I: YYY_02345; enoyl-[acyl-carrier protein] reductase II: YYY_04840. Alternatively: Hexadecanoyl-[acp] + NADP+ <=> trans-Hexadec-2-enoyl-[acp] + NADPH + H+ (R04970, EC 1.3.1.10). Catalysed by enoyl-[acyl-carrier protein] reductase I: YYY_02345.

Reaction sequence 2 (genes listed for only part of it)
1. Acetyl-CoA => Malonyl-CoA. Reaction R00742. No gene is listed for this step.
2. Malonyl-CoA => Malonyl-[acyl-carrier protein]. Malonyl-CoA + Acyl-carrier protein <=> CoA + Malonyl-[acyl-carrier protein] (R01626, EC 2.3.1.39). Catalysed by [acyl-carrier-protein] S-malonyltransferase: YYY_00455.
3. From the substrate of step 1: Acetyl-CoA => Acetyl-[acyl-carrier protein]. Reaction R01624. No gene is listed for this step.
4. Acetyl-[acyl-carrier protein] + Malonyl-[acyl-carrier protein] => Acetoacetyl-[acp]. Reaction R04355 (YYY_04280), as in step 1 of reaction sequence 1.
* Alternative to steps 3-4: Acetyl-CoA + Malonyl-[acyl-carrier protein] => Acetoacetyl-[acp]. Acetyl-CoA + Malonyl-[acyl-carrier protein] <=> Acetoacetyl-[acp] + CoA + CO2 (R10707, EC 2.3.1.180). Catalysed by 3-oxoacyl-[acyl-carrier-protein] synthase III: YYY_01530.

Further reactions
* Hexadecanoyl-[acp] => 3-Oxostearoyl-[acp]. Hexadecanoyl-[acp] + Malonyl-[acyl-carrier protein] <=> 3-Oxostearoyl-[acp] + Acyl-carrier protein + CO2 (R07762, EC 2.3.1.179). Catalysed by 3-oxoacyl-[acyl-carrier-protein] synthase II: YYY_04280.
* 3-Oxostearoyl-[acp] => (3R)-3-Hydroxyoctadecanoyl-[acyl-carrier protein]. 3-Oxostearoyl-[acp] + NADPH + H+ <=> (3R)-3-Hydroxyoctadecanoyl-[acyl-carrier protein] + NADP+ (R07763, EC 1.1.1.100). Catalysed by 3-oxoacyl-[acyl-carrier protein] reductase: YYY_03165.
* (3R)-3-Hydroxyoctadecanoyl-[acyl-carrier protein] => (2E)-Octadecenoyl-[acp]. (3R)-3-Hydroxyoctadecanoyl-[acyl-carrier protein] <=> (2E)-Octadecenoyl-[acp] + H2O (R07764, EC 2.3.1.-, 4.2.1.-). Catalysed by 3-hydroxyacyl-[acyl-carrier-protein] dehydratase: YYY_05645.
* (2E)-Octadecenoyl-[acp] => Octadecanoyl-[acyl-carrier protein]. (2E)-Octadecenoyl-[acp] + NADH + H+ <=> Octadecanoyl-[acyl-carrier protein] + NAD+ (R07765, EC 1.3.1.9). Catalysed by enoyl-[acyl-carrier protein] reductase I: YYY_02345; enoyl-[acyl-carrier protein] reductase II: YYY_04840.

Name of this pathway: Fatty acid metabolism - Anaplasma phagocytophilum Dog2
KEGG pathway apd01212
Class: Pathway map

Modules complete in this genome
* Fatty acid biosynthesis, elongation (M00083)
